Pathway: Methane metabolism - Yersinia pseudotuberculosis PB1/+ (serotype 1B)
KEGG pathway ypb00680
Organism: Yersinia pseudotuberculosis PB1/+ (serotype 1B) (Prokaryotes > Bacteria > Enterobacteria > Yersinia)
Genes are placed on KEGG's reference pathway by orthology. The organism may not use every step.
Class: Metabolism > Energy metabolism

Serine biosynthesis, glycerate-3P => serine (module M00020, complete in this genome):
(1) 3-Phospho-D-glycerate => 3-Phosphonooxypyruvate. 3-Phospho-D-glycerate + NAD+ <=> 3-Phosphonooxypyruvate + NADH + H+ (R01513, EC 1.1.1.95). Catalysed by D-3-phosphoglycerate dehydrogenase / 2-oxoglutarate reductase: YPTS_1412, YPTS_3321.
(2) 3-Phosphonooxypyruvate => O-Phospho-L-serine. O-Phospho-L-serine + 2-Oxoglutarate <=> 3-Phosphonooxypyruvate + L-Glutamate (R04173, EC 2.6.1.52). Catalysed by phosphoserine aminotransferase: YPTS_1515.
(3) O-Phospho-L-serine => L-Serine. O-Phospho-L-serine + H2O <=> L-Serine + Orthophosphate (R00582, EC 3.1.3.3). Catalysed by phosphoserine phosphatase: YPTS_0608.

Formaldehyde assimilation, xylulose monophosphate pathway (module M00344, partly present):
(1) Formaldehyde => Glycerone. Reaction R01440. No gene is listed for this step.
(2) Glycerone => Glycerone phosphate. Reaction R01011. No gene is listed for this step.
(3) Glycerone phosphate <=> D-Fructose 1,6-bisphosphate. D-Fructose 1,6-bisphosphate <=> Glycerone phosphate + D-Glyceraldehyde 3-phosphate (R01068, EC 4.1.2.13). Catalysed by fructose-bisphosphate aldolase, class II: YPTS_3327, YPTS_4002.
(4) D-Fructose 1,6-bisphosphate => D-Fructose 6-phosphate. D-Fructose 1,6-bisphosphate + H2O <=> D-Fructose 6-phosphate + Orthophosphate (R00762, EC 3.1.3.11). Catalysed by fructose-1,6-bisphosphatase II: YPTS_0089; fructose-1,6-bisphosphatase I: YPTS_0486.

Further reactions:
* Glycine => L-Serine. 5,10-Methylenetetrahydrofolate + Glycine + H2O <=> Tetrahydrofolate + L-Serine (R00945, EC 2.1.2.1). Catalysed by glycine hydroxymethyltransferase: YPTS_2978.
* 2-Phospho-D-glycerate <=> Phosphoenolpyruvate. 2-Phospho-D-glycerate <=> Phosphoenolpyruvate + H2O (R00658, EC 4.2.1.11). Catalysed by enolase 1/2/3: YPTS_0788.
* Phosphoenolpyruvate => Oxaloacetate. Orthophosphate + Oxaloacetate <=> H2O + Phosphoenolpyruvate + CO2 (R00345, EC 4.1.1.31). Catalysed by phosphoenolpyruvate carboxylase: YPTS_0113.
* Oxaloacetate => (S)-Malate. (S)-Malate + NAD+ <=> Oxaloacetate + NADH + H+ (R00342, EC 1.1.1.37). Catalysed by malate dehydrogenase: YPTS_0490.
* Acetate <=> Acetyl phosphate. ATP + Acetate <=> ADP + Acetyl phosphate (R00315, EC 2.7.2.1). Catalysed by acetate kinase: YPTS_2691.
* Acetyl phosphate <=> Acetyl-CoA. Acetyl-CoA + Orthophosphate <=> CoA + Acetyl phosphate (R00230, EC 2.3.1.8). Catalysed by phosphate acetyltransferase: YPTS_2692.
* Acetate <=> Acetyl-CoA. ATP + Acetate + CoA <=> AMP + Diphosphate + Acetyl-CoA (R00235, EC 6.2.1.1). Catalysed by acetyl-CoA synthetase: YPTS_0332.
* (2R)-3-Sulfolactate => 3-Sulfopyruvate. (2R)-3-Sulfolactate + NAD+ <=> 3-Sulfopyruvate + NADH + H+ (R07136, EC 1.1.1.37). Catalysed by malate dehydrogenase: YPTS_0490.
* D-Fructose 6-phosphate => D-Fructose 1,6-bisphosphate. ATP + D-Fructose 6-phosphate <=> ADP + D-Fructose 1,6-bisphosphate (R00756, EC 2.7.1.11). Catalysed by 6-phosphofructokinase 1: YPTS_0077.
* L-Serine => 5,10-Methylenetetrahydromethanopterin. L-Serine + 5,6,7,8-Tetrahydromethanopterin <=> 5,10-Methylenetetrahydromethanopterin + Glycine + H2O (R09099, EC 2.1.2.1). Catalysed by glycine hydroxymethyltransferase: YPTS_2978.
* 2-Phospho-D-glycerate <=> 3-Phospho-D-glycerate (R01518, EC 5.4.2.11, 5.4.2.12). Catalysed by 2,3-bisphosphoglycerate-dependent phosphoglycerate mutase: YPTS_1244; 2,3-bisphosphoglycerate-independent phosphoglycerate mutase: YPTS_0062; 2,3-bisphosphoglycerate-dependent phosphoglycerate mutase: YPTS_0620.
* Formate => CO2. Formate + NAD+ <=> H+ + CO2 + NADH (R00519, EC 1.17.1.9). Catalysed by formate dehydrogenase major subunit: YPTS_4149, YPTS_4150; formate dehydrogenase iron-sulfur subunit: YPTS_4151; formate dehydrogenase subunit gamma: YPTS_4152.
* CO2 => Formate. CO2 + Hydrogen <=> Formate (R12754, EC 1.17.98.5). Catalysed by formate dehydrogenase (hydrogenase) / hydrogen-dependent carbon dioxide reductase: YPTS_0424.
* Pyruvate => Phosphoenolpyruvate. ATP + Pyruvate + H2O <=> AMP + Phosphoenolpyruvate + Orthophosphate (R00199, EC 2.7.9.2). Catalysed by pyruvate, water dikinase: YPTS_2393.
* S-(Hydroxymethyl)glutathione => S-Formylglutathione. S-(Hydroxymethyl)glutathione + NAD+ <=> S-Formylglutathione + NADH + H+ (R06983, EC 1.1.1.284). Catalysed by S-(hydroxymethyl)glutathione dehydrogenase / alcohol dehydrogenase: YPTS_1627.
* S-Formylglutathione => Formate. S-Formylglutathione + H2O <=> Formate + Glutathione (R00527, EC 3.1.2.12). Catalysed by S-formylglutathione hydrolase: YPTS_1626.
* 5,6,7,8-Tetrahydromethanopterin + Formaldehyde => 5,10-Methylenetetrahydromethanopterin. 5,6,7,8-Tetrahydromethanopterin + Formaldehyde <=> 5,10-Methylenetetrahydromethanopterin + H2O (R08058, EC 4.2.1.147). Catalysed by 5,6,7,8-tetrahydromethanopterin hydro-lyase: YPTS_2597.

Modules complete in this genome:
* Serine biosynthesis, glycerate-3P => serine (M00020)
